Cardiolipin Biosynthesis CL(20:2(11Z,14Z)/20:2(11Z,14Z)/14:0/18:1(9Z)) (SMP0329587)

Organism: Mus musculus
Category: Metabolite Pathway / Metabolic

Description
Cardiolipin (CL) is an important component of the inner mitochondrial membrane where it constitutes about 20% of the total lipid composition. It is essential for the optimal function of numerous enzymes that are involved in mitochondrial energy metabolism (Wikipedia). Cardiolipin biosynthesis occurs mainly in the mitochondria, but there also exists an alternative synthesis route for CDP-diacylglycerol that takes place in the endoplasmic reticulum. This second route may supplement this pathway. All membrane-localized enzymes are coloured dark green in the image. First, dihydroxyacetone phosphate (or glycerone phosphate) from glycolysis is used by the cytosolic enzyme glycerol-3-phosphate dehydrogenase [NAD(+)] to synthesize sn-glycerol 3-phosphate. Second, the mitochondrial outer membrane enzyme glycerol-3-phosphate acyltransferase esterifies an acyl-group to the sn-1 position of sn-glycerol 3-phosphate to form 1-acyl-sn-glycerol 3-phosphate (lysophosphatidic acid or LPA). Third, the enzyme 1-acyl-sn-glycerol-3-phosphate acyltransferase converts LPA into phosphatidic acid (PA or 1,2-diacyl-sn-glycerol 3-phosphate) by esterifying an acyl-group to the sn-2 position of the glycerol backbone. PA is then transferred to the inner mitochondrial membrane to continue cardiolipin synthesis. Fourth, magnesium-dependent phosphatidate cytidylyltransferase catalyzes the conversion of PA into CDP-diacylglycerol. Fifth, CDP-diacylglycerol--glycerol-3-phosphate 3-phosphatidyltransferase synthesizes phosphatidylglycerophosphate (PGP). Sixth, phosphatidylglycerophosphatase and protein-tyrosine phosphatase dephosphorylates PGP to form phosphatidylglycerol (PG). Last, cardiolipin synthase catalyzes the synthesis of cardiolipin by transferring a phosphatidyl group from a second CDP-diacylglycerol to PG. It requires a divalent metal cation cofactor.

References
PMID 3027100, PMID 3755721, PMID 3015943, PMID 1721057, PMID 16682971, PMID 16141072